Fructose and mannose metabolism in Lactiplantibacillus xiangfangensis
Subsystem of Lactobacillus xiangfangensis strain LMG 26013 (Tjmoutinho/Lactobacillus), a genome-scale metabolic model of Lactiplantibacillus xiangfangensis. It holds 8 reactions and 9 genes.
The model file names no subsystems; reactions are grouped by the subsystem or pathway that their identifiers have in BiGG, VMH, KEGG or MetaCyc, so a group may be only a fragment of its pathway.

1. D-sorbitol-6-phosphate:NAD 2-oxidoreductase (rxn03886_c), EC 1.1.1.140
   NAD + Sorbitol 6-phosphate ⇌ NADH + H+ + D-fructose-6-phosphate  (cytosol)
   Genes: 942150_._3_._peg_._1958 or 942150_._3_._peg_._1958

2. ATP:6-deoxy-L-galactose 1-phosphotransferase (rxn02262_c), EC 2.7.1.52
   ATP + L-Fucose ⇌ ADP + H+ + L-Fucose 1-phosphate  (cytosol)
   Genes: 942150_._3_._peg_._856

3. ATP:D-fructose 1-phosphotransferase (rxn00627_c), EC 2.7.1.3
   ATP + D-Fructose ⇌ ADP + H+ + D-fructose-1-phosphate  (cytosol)
   Genes: 942150_._3_._peg_._110

4. ATP:D-fructose-1-phosphate 6-phosphotransferase (rxn01492_c), EC 2.7.1.56
   ATP + D-fructose-1-phosphate ⇌ ADP + H+ + D-fructose-1,6-bisphosphate  (cytosol)
   Genes: 942150_._3_._peg_._856 or 942150_._3_._peg_._1899

5. D-Fructose 1-phosphate D-glyceraldehyde-3-phosphate-lyase (rxn01870_c), EC 4.1.2.13
   D-fructose-1-phosphate ⇌ Glycerone-phosphate + D-Glyceraldehyde  (cytosol)
   Genes: 942150_._3_._peg_._2756

6. L-Rhamnulose-1-phosphate lactaldehyde-lyase (rxn01621_c), EC 4.1.2.19
   L-Rhamnulose 1-phosphate ⇌ Glycerone-phosphate + L-Lactaldehyde  (cytosol)
   Genes: 942150_._3_._peg_._1655 or 942150_._3_._peg_._1945

7. ATP:D-glyceraldehyde 3-phosphotransferase (rxn00780_c), EC 2.7.1.28
   ATP + D-Glyceraldehyde ⇌ ADP + H+ + Glyceraldehyde3-phosphate  (cytosol)
   Genes: 942150_._3_._peg_._1163

8. D-Mannose 6-phosphate 1,6-phosphomutase (rxn01329_c), EC 5.4.2.8
   D-mannose-6-phosphate ⇌ D-Mannose1-phosphate  (cytosol)
   Genes: 942150_._3_._peg_._231